De Novo Triacylglycerol Biosynthesis TG(18:1(11Z)/15:0/20:1(11Z)) (PW172675)

Organism: Rattus norvegicus
Category: Metabolic
Propagated by homology from PW022557

Description
A triglyceride (TG, triacylglycerol, TAG, or triacylglyceride) is an ester derived from glycerol and three fatty acids. Triglycerides are the main constituents of body fat in humans and other animals, as well as vegetable fat. They are also present in the blood to enable the bidirectional transference of adipose fat and blood glucose from the liver, and are a major component of human skin oils. (Wikipedia) De novo biosynthesis of triglycerides is also known as the phosphatidic acid pathway, and it is mainly associated with the liver and adipose tissue. All membrane-localized enzymes are coloured dark green in the image. First, dihydroxyacetone phosphate (or glycerone phosphate) from glycolysis is used by the cytosolic enzyme glycerol-3-phosphate dehydrogenase [NAD(+)] to synthesize sn-glycerol 3-phosphate. Second, the mitochondrial outer membrane enzyme glycerol-3-phosphate acyltransferase esterifies an acyl-group to the sn-1 position of sn-glycerol 3-phosphate to form 1-acyl-sn-glycerol 3-phosphate (lysophosphatidic acid or LPA). The next three steps are localized to the endoplasmic reticulum membrane. The enzyme 1-acyl-sn-glycerol-3-phosphate acyltransferase converts LPA into phosphatidic acid (1,2-diacyl-sn-glycerol 3-phosphate) by esterifying an acyl-group to the sn-2 position of the glycerol backbone. Next, magnesium-dependent phosphatidate phosphatase catalyzes the conversion of phosphatidic acid into diacylglycerol. Last, the enzyme diacylglycerol O-acyltransferase synthesizes triacylglycerol from diacylglycerol and a fatty acyl-CoA.

Proteins
Glycerol-3-phosphate dehydrogenase [NAD(+)], cytoplasmic (Gpd1, Q5I0F4)

Metabolites
cis-Vaccenoyl-CoA; Coenzyme A; DG(18:1(11Z)/15:0/0:0); Dihydroxyacetone phosphate; Glycerol 3-phosphate; Gondoyl-CoA; Hydrogen Ion; LysoPA(18:1(11Z)/0:0); NAD; NADH; PA(18:1(11Z)/15:0); Pentadecanoyl-CoA; Phosphate; TG(18:1(11Z)/15:0/20:1(11Z)); Water

Reactions among these elements
1. Dihydroxyacetone phosphate + NADH => Glycerol 3-phosphate + NAD; catalyst: Glycerol-3-phosphate dehydrogenase [NAD(+)], cytoplasmic
2. cis-Vaccenoyl-CoA + Glycerol 3-phosphate => Coenzyme A + LysoPA(18:1(11Z)/0:0); catalyst: Glycerol-3-phosphate acyltransferase (Gpat2), glycerol-3-phosphate acyltransferase
3. LysoPA(18:1(11Z)/0:0) + Pentadecanoyl-CoA => Coenzyme A + PA(18:1(11Z)/15:0); catalyst: 1-Acyl-sn-glycerol-3-phosphate acyltransferase
4. PA(18:1(11Z)/15:0) + Water => DG(18:1(11Z)/15:0/0:0) + Phosphate; catalyst: Phosphatidate phosphatase
5. DG(18:1(11Z)/15:0/0:0) + Gondoyl-CoA => TG(18:1(11Z)/15:0/20:1(11Z)) + Coenzyme A; catalyst: Diacylglycerol O-acyltransferase